Cardiolipin Biosynthesis CL(16:1(9Z)/18:1(9Z)/16:1(9Z)/18:2(9Z,12Z)) (SMP0093157, PW094178)

Organism: Rattus norvegicus
Category: Metabolic

Reactions:
1. NADH + Dihydroxyacetone phosphate + Hydrogen Ion => NAD + Glycerol 3-phosphate; enzyme: Glycerol-3-phosphate dehydrogenase [NAD(+)], cytoplasmic (Gpd1l)
2. Palmitoleyl-CoA + Glycerol 3-phosphate => Coenzyme A + LPA(16:1(9Z)/0:0); enzyme: Glycerol-3-phosphate acyltransferase 2, mitochondrial (Gpat2)
3. LPA(16:1(9Z)/0:0) + Oleoyl-CoA => Coenzyme A + PA(16:1(9Z)/18:1(9Z)); enzyme: 1-acylglycerol-3-phosphate O-acyltransferase 1
4. Transport: PA(16:1(9Z)/18:1(9Z)) [Mitochondrial Outer Membrane] => PA(16:1(9Z)/18:1(9Z)) [Mitochondrial Inner Membrane]
5. PA(16:1(9Z)/18:1(9Z)) + Cytidine triphosphate => Pyrophosphate + CDP-DG(16:1(9Z)/18:1(9Z)); enzyme: Phosphatidate cytidylyltransferase (Cds2); EC 2.7.7.41
6. Glycerol 3-phosphate + CDP-DG(16:1(9Z)/18:1(9Z)) => Cytidine monophosphate + PGP(16:1(9Z)/18:1(9Z)); enzyme: CDP-diacylglycerol--glycerol-3-phosphate 3-phosphatidyltransferase (Pgs1); EC 2.7.8.5
7. Water + PGP(16:1(9Z)/18:1(9Z)) => PG(16:1(9Z)/18:1(9Z)) + Phosphate; enzyme: Phosphatidylglycerophosphatase and protein-tyrosine phosphatase 1 (Ptpmt1)
8. PG(16:1(9Z)/18:1(9Z)) + CDP-DG(16:1(9Z)/18:2(9Z,12Z)) => Cytidine monophosphate + CL(16:1(9Z)/18:1(9Z)/16:1(9Z)/18:2(9Z,12Z)); enzyme: Cardiolipin synthase (CMP-forming) (Crls1)

Linked pathways:
Glycolysis via Dihydroxyacetone phosphate

Proteins:
Phosphatidate cytidylyltransferase (Cds2, G3V8W2); Phosphatidylglycerophosphatase and protein-tyrosine phosphatase 1 (Ptpmt1, G3V7B6); CDP-diacylglycerol--glycerol-3-phosphate 3-phosphatidyltransferase (Pgs1, D4A5W8); Cardiolipin synthase (CMP-forming) (Crls1, Q5U2V5); Glycerol-3-phosphate dehydrogenase [NAD(+)] (Gpd1l, D3ZAP9); Glycerol-3-phosphate acyltransferase 2, mitochondrial (Gpat2, D3ZI76); 1-acylglycerol-3-phosphate O-acyltransferase 1

Metabolites:
CDP-DG(16:1(9Z)/18:1(9Z)); CDP-DG(16:1(9Z)/18:2(9Z,12Z)); CL(16:1(9Z)/18:1(9Z)/16:1(9Z)/18:2(9Z,12Z)); Coenzyme A; Cytidine monophosphate; Cytidine triphosphate; Dihydroxyacetone phosphate; Glycerol 3-phosphate; Hydrogen Ion; LPA(16:1(9Z)/0:0); NAD; NADH; Oleoyl-CoA; PA(16:1(9Z)/18:1(9Z)); PG(16:1(9Z)/18:1(9Z)); PGP(16:1(9Z)/18:1(9Z)); Palmitoleyl-CoA; Phosphate; Pyrophosphate; Water

Summary:
Cardiolipin (CL) is an important component of the inner mitochondrial membrane where it constitutes about 20% of the total lipid composition. It is essential for the optimal function of numerous enzymes that are involved in mitochondrial energy metabolism (Wikipedia). Cardiolipin biosynthesis occurs mainly in the mitochondria, but there also exists an alternative synthesis route for CDP-diacylglycerol that takes place in the endoplasmic reticulum. This second route may supplement this pathway. All membrane-localized enzymes are coloured dark green in the image. First, dihydroxyacetone phosphate (or glycerone phosphate) from glycolysis is used by the cytosolic enzyme glycerol-3-phosphate dehydrogenase [NAD(+)] to synthesize sn-glycerol 3-phosphate. Second, the mitochondrial outer membrane enzyme glycerol-3-phosphate acyltransferase esterifies an acyl-group to the sn-1 position of sn-glycerol 3-phosphate to form 1-acyl-sn-glycerol 3-phosphate (lysophosphatidic acid or LPA). Third, the enzyme 1-acyl-sn-glycerol-3-phosphate acyltransferase converts LPA into phosphatidic acid (PA or 1,2-diacyl-sn-glycerol 3-phosphate) by esterifying an acyl-group to the sn-2 position of the glycerol backbone. PA is then transferred to the inner mitochondrial membrane to continue cardiolipin synthesis. Fourth, magnesium-dependent phosphatidate cytidylyltransferase catalyzes the conversion of PA into CDP-diacylglycerol. Fifth, CDP-diacylglycerol--glycerol-3-phosphate 3-phosphatidyltransferase synthesizes phosphatidylglycerophosphate (PGP). Sixth, phosphatidylglycerophosphatase and protein-tyrosine phosphatase dephosphorylates PGP to form phosphatidylglycerol (PG). Last, cardiolipin synthase catalyzes the synthesis of cardiolipin by transferring a phosphatidyl group from a second CDP-diacylglycerol to PG. It requires a divalent metal cation cofactor.